Pathway: Phenylalanine metabolism - Sulfolobus sp. S-194
KEGG pathway sull00360
Organism: Sulfolobus sp. S-194 (Prokaryotes > Archaea > Thermoproteota > Sulfolobus)
Genes are placed on KEGG's reference pathway by orthology. The organism may not use every step.
Only part of this genome's gene assignments is listed here.
Class: Metabolism > Amino acid metabolism

Reactions:
  trans-Cinnamate => cis-3-(3-Carboxyethenyl)-3,5-cyclohexadiene-1,2-diol. trans-Cinnamate + Oxygen + NADH + H+ <=> cis-3-(3-Carboxyethenyl)-3,5-cyclohexadiene-1,2-diol + NAD+ (R06783, EC 1.14.12.19). Catalysed by 3-phenylpropionate/trans-cinnamate dioxygenase ferredoxin component: EWF20_07710.
  5-Carboxy-2-pentenoyl-CoA => (3S)-3-Hydroxyadipyl-CoA. 5-Carboxy-2-pentenoyl-CoA + H2O <=> (3S)-3-Hydroxyadipyl-CoA (R06942, EC 4.2.1.17). Catalysed by enoyl-CoA hydratase: EWF20_14280.
  Phenylpropanoate => cis-3-(Carboxy-ethyl)-3,5-cyclo-hexadiene-1,2-diol. Phenylpropanoate + Oxygen + NADH + H+ <=> cis-3-(Carboxy-ethyl)-3,5-cyclo-hexadiene-1,2-diol + NAD+ (R06782, EC 1.14.12.19). Catalysed by 3-phenylpropionate/trans-cinnamate dioxygenase ferredoxin component: EWF20_07710.
  2-Phenylacetamide => Phenylacetic acid. 2-Phenylacetamide + H2O <=> Phenylacetic acid + Ammonia (R02540, EC 3.5.1.4). Catalysed by amidase: EWF20_07210.
